De Novo Triacylglycerol Biosynthesis TG(20:0/16:1(9Z)/22:6(4Z,7Z,10Z,13Z,16Z,19Z)) (PW170689)

Organism: Rattus norvegicus
Category: Metabolic
Propagated by homology from PW019941

Description:
A triglyceride (TG, triacylglycerol, TAG, or triacylglyceride) is an ester derived from glycerol and three fatty acids. Triglycerides are the main constituents of body fat in humans and other animals, as well as vegetable fat. They are also present in the blood to enable the bidirectional transference of adipose fat and blood glucose from the liver, and are a major component of human skin oils. (Wikipedia) De novo biosynthesis of triglycerides is also known as the phosphatidic acid pathway, and it is mainly associated with the liver and adipose tissue. All membrane-localized enzymes are coloured dark green in the image. First, dihydroxyacetone phosphate (or glycerone phosphate) from glycolysis is used by the cytosolic enzyme glycerol-3-phosphate dehydrogenase [NAD(+)] to synthesize sn-glycerol 3-phosphate. Second, the mitochondrial outer membrane enzyme glycerol-3-phosphate acyltransferase esterifies an acyl-group to the sn-1 position of sn-glycerol 3-phosphate to form 1-acyl-sn-glycerol 3-phosphate (lysophosphatidic acid or LPA). The next three steps are localized to the endoplasmic reticulum membrane. The enzyme 1-acyl-sn-glycerol-3-phosphate acyltransferase converts LPA into phosphatidic acid (1,2-diacyl-sn-glycerol 3-phosphate) by esterifying an acyl-group to the sn-2 position of the glycerol backbone. Next, magnesium-dependent phosphatidate phosphatase catalyzes the conversion of phosphatidic acid into diacylglycerol. Last, the enzyme diacylglycerol O-acyltransferase synthesizes triacylglycerol from diacylglycerol and a fatty acyl-CoA.